Chloroalkane and chloroalkene degradation in Ketogulonicigenium vulgare (strain WSH-001)
Subsystem of Path2Models BMID000000142385, a genome-scale metabolic model of Ketogulonicigenium vulgare (strain WSH-001). It holds 6 reactions and 4 genes.
The model assigns no subsystems; reactions are grouped by the KEGG pathway of their KEGG reaction, so a group may be only a fragment of its pathway. Arrows are two-way because the pipeline did not curate directions.

- 2 H(+) + chloroacetaldehyde + 2 ferrocytochrome c <=> 2 ferricytochrome c + 2-chloroethanol in the intracellular. 2-chloroethanol:cytochrome c oxidoreductase (EC 1.1.2.8), encoded by KVU_0632 or KVU_PA0245.
- 2 H(+) + 2 a reduced cytochrome cL + chloroacetaldehyde <=> 2-chloroethanol + 2 Cytochrome cL in the intracellular. 2-chloroethanol:cytochrome c oxidoreductase (EC 1.1.2.7), encoded by KVU_0632 or KVU_PA0245.
- H(+) + NADH(2-) + trans-3-Chloroallyl aldehyde <=> 3-chloroprop-2-en-1-ol + NAD(+) in the intracellular. trans-3-Chloro-2-propene-1-ol:NAD+ oxidoreductase (EC 1.1.1.1), encoded by KVU_2476.
- H(+) + NADH(2-) + cis-3-Chloroallyl aldehyde <=> cis-3-chloroprop-2-en-1-ol + NAD(+) in the intracellular. cis-3-chloro-2-propene-1-ol:NAD+ oxidoreductase (EC 1.1.1.1), encoded by KVU_2476.
- 4 H(+) + 3 Cl(-) + glyoxylate + NAD(+) <=> H(+) + NADH(2-) + trichloroethene + H2O + dioxygen in the intracellular. toluene dioxygenase (EC 1.14.12.11), encoded by KVU_0054.
- 5 H(+) + 2 formate + 3 Cl(-) + NAD(+) <=> H(+) + NADH(2-) + trichloroethene + 2 H2O + dioxygen in the intracellular. toluene dioxygenase (EC 1.14.12.11), encoded by KVU_0054.

Genes: KVU_2476, KVU_0632, KVU_PA0245, KVU_0054